One subsystem of KBase model GCF_000007705.1, a genome-scale metabolic model of Chromobacterium violaceum ATCC 12472: 3 reactions and 1 gene.
The model file names no subsystems; reactions are grouped by the subsystem or pathway that their identifiers have in BiGG, VMH, KEGG or MetaCyc, so a group may be only a fragment of its pathway.

1. Geranylgeranyl-diphosphate:geranylgeranyl-diphosphate geranylgeranyltransferase, EC 2.5.1.32, 2.5.1.99
   2 Geranylgeranyl diphosphate → PPi + H+ + Prephytoene diphosphate  (cytosol)
   Genes: CV_RS14585

2. prephytoene diphosphate:geranylgeranyl-diphosphate geranylgeranyltransferase, EC 2.5.1.32
   Prephytoene diphosphate → PPi + H+ + 15-cis-Phytoene  (cytosol)
   Genes: CV_RS14585

3. prephytoene diphosphate:geranylgeranyl-diphosphate geranylgeranyltransferase, EC 2.5.1.32
   Prephytoene diphosphate → PPi + H+ + Phytoene  (cytosol)
   Genes: CV_RS14585

Subsystem: Carotenoid biosynthesis